modelPP_COL (edkerk/pcSecYeastSpecies): Reactions with no subsystem (part 73 of 117)
Organism: Komagataella phaffii GS115
18080 reactions and 849 genes.

reaction | equation | compartment | EC | gene rule | PMID
PAS_chr4_0544_ERNG_FLI_NG_Cwh41p_complex ER Glycan trimming I | H2O + PAS_chr4_0544_G3M9 -> D-Glucose + PAS_chr4_0544_G2M9 | endoplasmic reticulum | - | - | -
PAS_chr4_0544_ERNG_FLII_NG_Rot2p_complex ER Glycan trimming II | H2O + PAS_chr4_0544_G2M9 -> D-Glucose + PAS_chr4_0544_G1M9 | endoplasmic reticulum | - | - | -
PAS_chr4_0544_ERNG_FLIII_NG_Rot2p_complex ER Glycan trimming III | H2O + PAS_chr4_0544_G1M9 -> D-Glucose + PAS_chr4_0544_M9 | endoplasmic reticulum | - | - | -
PAS_chr4_0544_ERNG_FLIV_NG_Mns1p_complex ER demanosylation I | H2O + PAS_chr4_0544_M9 -> D-Mannose + PAS_chr4_0544_M8 | endoplasmic reticulum | - | - | -
PAS_chr4_0544_M8_COPII_TransM_ERGL1B_sec_Sec12p_Sar1p_Sec23p_Sec24p_Bet1p_Bos1p_complex Pre budding complex forming for soluble proteins | H2O + GTP + PAS_chr4_0544_M8 -> Phosphate + H+ + GDP + PAS_chr4_0544_M8_COP_coated | endoplasmic reticulum | - | - | -
PAS_chr4_0544_M8_COPII_TransM_ERGL1B_sec_Sec12p_Sar1p_Shl23p_Lst1p_Bet1p_Bos1p_complex Pre budding complex forming for soluble proteins | H2O + GTP + PAS_chr4_0544_M8 -> Phosphate + H+ + GDP + PAS_chr4_0544_M8_COP_coated | endoplasmic reticulum | - | - | -
PAS chr4 0544 M9 ERAD misfold sec Kar2p complex | 13 ATP + 13 H2O + PAS_chr4_0544_M9 -> 13 ADP + 13 Phosphate + 13 H+ + PAS_chr4_0544_M9_misf | endoplasmic reticulum | - | - | -
PAS chr4 0544 M9 ERAD2B | PAS_chr4_0544_M9_misf -> PAS_chr4_0544_M9_misf_G1 | endoplasmic reticulum | - | - | -
PAS_chr4_0544_M9_ER demanosylation_s_ERAD3A_sec_Mns1p_complex | H2O + PAS_chr4_0544_M9_misf_G1 -> D-Mannose + PAS_chr4_0544_M9_misf_G2 | endoplasmic reticulum | - | - | -
PAS_chr4_0544_M9_ERNG_FL_NG_Htm1p_Pdi1P complex ER demanosylation | H2O + PAS_chr4_0544_M9_misf_G2 -> D-Mannose + PAS_chr4_0544_M9_misf_G3 | endoplasmic reticulum | - | - | -
PAS chr4 0544 M9 GPImisfoldII | PAS_chr4_0544_M9_misf_G3 -> PAS_chr4_0544_M9_misf_G4 | endoplasmic reticulum | - | - | -
PAS chr4 0544 M9 sec Ubc6p Ubc7p Hrd1p Hrd3p Der1p complex | PAS_chr4_0544_M9_misf_G4 -> PAS_chr4_0544_M9_misf_G5 | endoplasmic reticulum | - | - | -
PAS chr4 0544 M9 ERADM2 sec Ubc6p Ubc7p Doa10p complex | PAS_chr4_0544_M9_misf_G4 -> PAS_chr4_0544_M9_misf_G5 | endoplasmic reticulum | - | - | -
PAS chr4 0544 M9 cycle accumulation | PAS_chr4_0544_M9_misf -> PAS_chr4_0544_M9_misf2 | endoplasmic reticulum | - | - | -
PAS chr4 0544 M9 cycle accumulation sec acc kar2p complex | 130 ATP + 130 H2O + PAS_chr4_0544_M9_misf2 -> 130 ADP + 130 Phosphate + 130 H+ + PAS_chr4_0544_M9_misfolding_acc | endoplasmic reticulum | - | - | -
PAS_chr4_0550 folding into c | PAS_chr4_0550_peptide -> PAS_chr4_0550_folding | cytoplasm | - | - | -
PAS_chr4_0550 Misfolding | PAS_chr4_0550_folding -> PAS_chr4_0550_misfolding | cytoplasm | - | - | -
PAS_chr4_0550 Misfolding | PAS_chr4_0550_misfolding -> PAS_chr4_0550_subunit | cytoplasm | - | - | -
r_PAS_chr4_0550_subunit_degradation | 426 H2O + 426 ATP + PAS_chr4_0550_subunit -> 426 H+ + 426 Phosphate + 4 L-Glutamine + 27 L-Glutamate + 426 ADP + 3 L-Methionine + 25 L-Serine + 23 L-Alanine + 18 L-Aspartate + 23 Glycine + 18 L-Asparagine + 16 L-Arginine + 2 L-Tryptophan + 12 L-Phenylalanine + 23 L-Lysine + 9 L-Tyrosine + 15 L-Threonine + 3 L-Cysteine + 34 L-Leucine + 5 L-Histidine + 23 L-Valine + 18 L-Proline + 28 L-Isoleucine | cytoplasm | - | - | -
PAS_chr4_0576 folding into c | PAS_chr4_0576_peptide -> PAS_chr4_0576_folding | cytoplasm | - | - | -
PAS_chr4_0576 Misfolding | PAS_chr4_0576_folding -> PAS_chr4_0576_misfolding | cytoplasm | - | - | -
PAS_chr4_0576 Misfolding | PAS_chr4_0576_misfolding -> PAS_chr4_0576_subunit | cytoplasm | - | - | -
r_PAS_chr4_0576_subunit_degradation | 465 H2O + 465 ATP + PAS_chr4_0576_subunit -> 465 H+ + 465 Phosphate + 5 L-Glutamine + 21 L-Glutamate + 465 ADP + 7 L-Methionine + 17 L-Serine + 25 L-Alanine + 24 L-Aspartate + 40 Glycine + 11 L-Asparagine + 11 L-Arginine + 9 L-Tryptophan + 16 L-Phenylalanine + 28 L-Lysine + 12 L-Tyrosine + 22 L-Threonine + 12 L-Cysteine + 23 L-Leucine + 13 L-Histidine + 24 L-Valine + 17 L-Proline + 22 L-Isoleucine | cytoplasm | - | - | -
PAS_chr4_0578 folding into c | PAS_chr4_0578_peptide -> PAS_chr4_0578_folding | cytoplasm | - | - | -
PAS_chr4_0578 Misfolding | PAS_chr4_0578_folding -> PAS_chr4_0578_misfolding | cytoplasm | - | - | -
PAS_chr4_0578 Misfolding | PAS_chr4_0578_misfolding -> PAS_chr4_0578_subunit | cytoplasm | - | - | -
r_PAS_chr4_0578_subunit_degradation | 391 H2O + 391 ATP + PAS_chr4_0578_subunit -> 391 H+ + 391 Phosphate + 11 L-Glutamine + 22 L-Glutamate + 391 ADP + 6 L-Methionine + 25 L-Serine + 14 L-Alanine + 19 L-Aspartate + 21 Glycine + 19 L-Asparagine + 12 L-Arginine + 3 L-Tryptophan + 8 L-Phenylalanine + 16 L-Lysine + 3 L-Tyrosine + 15 L-Threonine + 8 L-Cysteine + 26 L-Leucine + 8 L-Histidine + 27 L-Valine + 19 L-Proline + 20 L-Isoleucine | cytoplasm | - | - | -
PAS_chr4_0579_Post_translation_PSTA_sec_RAC_complex | PAS_chr4_0579_peptide -> PAS_chr4_0579_translocate_1 | cytoplasm | - | - | -
PAS_chr4_0579_Post_translation_PSTA_sec_Ssa1_Ydj1_Snl1_complex | H2O + ATP + PAS_chr4_0579_translocate_1 -> H+ + Phosphate + ADP + PAS_chr4_0579_translocate_2 | cytoplasm | - | - | -
PAS_chr4_0579_Post_translation_PSTA_sec_SEC61SEC63C_complex | PAS_chr4_0579_translocate_2 -> PAS_chr4_0579_translocate_3 | cytoplasm | - | - | -
PAS_chr4_0579_ERNG_NG_OSTC_complex ER N-glycosylation | (Glc)3(GlcNAc)2(Man)9(PP-Dol)1 + PAS_chr4_0579 -> Dolichyl phosphate + PAS_chr4_0579_G3M9 | endoplasmic reticulum | - | - | -
PAS_chr4_0579_ERNG_FLI_NG_Cwh41p_complex ER Glycan trimming I | H2O + PAS_chr4_0579_G3M9 -> D-Glucose + PAS_chr4_0579_G2M9 | endoplasmic reticulum | - | - | -
PAS_chr4_0579_ERNG_FLII_NG_Rot2p_complex ER Glycan trimming II | H2O + PAS_chr4_0579_G2M9 -> D-Glucose + PAS_chr4_0579_G1M9 | endoplasmic reticulum | - | - | -
PAS_chr4_0579_ERNG_FLIII_NG_Rot2p_complex ER Glycan trimming III | H2O + PAS_chr4_0579_G1M9 -> D-Glucose + PAS_chr4_0579_M9 | endoplasmic reticulum | - | - | -
PAS_chr4_0579_ERNG_FLIV_NG_Mns1p_complex ER demanosylation I | H2O + PAS_chr4_0579_M9 -> D-Mannose + PAS_chr4_0579_M8 | endoplasmic reticulum | - | - | -
PAS_chr4_0579_M8_s_COPII_normal_ERGL1A_sec_Sec12p_Sar1p_Sec23p_Sec24p_Erv29p_Bet1p_Bos1p_complex Pre budding complex forming for soluble proteins | H2O + GTP + PAS_chr4_0579_M8 -> Phosphate + H+ + GDP + PAS_chr4_0579_M8_COP_coated | endoplasmic reticulum | - | - | -
PAS_chr4_0579_M8_s_COPII_normal_ERGL1A_sec_Sec12p_Sar1p_Shl23p_Lst1p_Erv29p_Bet1p_Bos1p_complex Pre budding complex forming for soluble proteins | H2O + GTP + PAS_chr4_0579_M8 -> Phosphate + H+ + GDP + PAS_chr4_0579_M8_COP_coated | endoplasmic reticulum | - | - | -
PAS chr4 0579 M9 ERAD misfold sec Kar2p complex | 14 ATP + 14 H2O + PAS_chr4_0579_M9 -> 14 ADP + 14 Phosphate + 14 H+ + PAS_chr4_0579_M9_misf | endoplasmic reticulum | - | - | -
PAS chr4 0579 M9 ERAD2B | PAS_chr4_0579_M9_misf -> PAS_chr4_0579_M9_misf_G1 | endoplasmic reticulum | - | - | -
PAS_chr4_0579_M9_ER demanosylation_s_ERAD3A_sec_Mns1p_complex | H2O + PAS_chr4_0579_M9_misf_G1 -> D-Mannose + PAS_chr4_0579_M9_misf_G2 | endoplasmic reticulum | - | - | -
PAS_chr4_0579_M9_ERNG_FL_NG_Htm1p_Pdi1P complex ER demanosylation | H2O + PAS_chr4_0579_M9_misf_G2 -> D-Mannose + PAS_chr4_0579_M9_misf_G3 | endoplasmic reticulum | - | - | -
PAS chr4 0579 M9 GPImisfoldII | PAS_chr4_0579_M9_misf_G3 -> PAS_chr4_0579_M9_misf_G4 | endoplasmic reticulum | - | - | -
PAS_chr4_0579_M9_Survaliancecplx formation of misfoled protein_Yos9p_Hrd3p_Hrd1p_Usa1p_Der1p | PAS_chr4_0579_M9_misf_G4 -> PAS_chr4_0579_M9_misf_G5 | endoplasmic reticulum | - | - | -
PAS chr4 0579 M9 cycle accumulation | PAS_chr4_0579_M9_misf -> PAS_chr4_0579_M9_misf2 | endoplasmic reticulum | - | - | -
PAS chr4 0579 M9 cycle accumulation sec acc kar2p complex | 140 ATP + 140 H2O + PAS_chr4_0579_M9_misf2 -> 140 ADP + 140 Phosphate + 140 H+ + PAS_chr4_0579_M9_misfolding_acc | endoplasmic reticulum | - | - | -
PAS_chr4_0593 folding into c | PAS_chr4_0593_peptide -> PAS_chr4_0593_folding | cytoplasm | - | - | -
PAS_chr4_0593 Misfolding | PAS_chr4_0593_folding -> PAS_chr4_0593_misfolding | cytoplasm | - | - | -
PAS_chr4_0593 Misfolding | PAS_chr4_0593_misfolding -> PAS_chr4_0593_subunit | cytoplasm | - | - | -
r_PAS_chr4_0593_subunit_degradation | 449 H2O + 449 ATP + PAS_chr4_0593_subunit -> 449 H+ + 449 Phosphate + 6 L-Glutamine + 24 L-Glutamate + 449 ADP + 6 L-Methionine + 16 L-Serine + 28 L-Alanine + 25 L-Aspartate + 27 Glycine + 15 L-Asparagine + 18 L-Arginine + 3 L-Tryptophan + 10 L-Phenylalanine + 25 L-Lysine + 9 L-Tyrosine + 20 L-Threonine + 35 L-Leucine + 11 L-Histidine + 29 L-Valine + 16 L-Proline + 24 L-Isoleucine | cytoplasm | - | - | -
PAS_chr4_0598_Post_translation_PSTA_sec_RAC_complex | PAS_chr4_0598_peptide -> PAS_chr4_0598_translocate_1 | cytoplasm | - | - | -
PAS_chr4_0598_Post_translation_PSTA_sec_Ssa1_Ydj1_Snl1_complex | H2O + ATP + PAS_chr4_0598_translocate_1 -> H+ + Phosphate + ADP + PAS_chr4_0598_translocate_2 | cytoplasm | - | - | -
PAS_chr4_0598_Post_translation_PSTA_sec_SEC61SEC63C_complex | PAS_chr4_0598_translocate_2 -> PAS_chr4_0598_translocate_3 | cytoplasm | - | - | -
PAS_chr4_0610_Post_translation_PSTA_sec_RAC_complex | PAS_chr4_0610_peptide -> PAS_chr4_0610_translocate_1 | cytoplasm | - | - | -
PAS_chr4_0610_Post_translation_PSTA_sec_Ssa1_Ydj1_Snl1_complex | H2O + ATP + PAS_chr4_0610_translocate_1 -> H+ + Phosphate + ADP + PAS_chr4_0610_translocate_2 | cytoplasm | - | - | -
PAS_chr4_0610_Post_translation_PSTA_sec_SEC61SEC63C_complex | PAS_chr4_0610_translocate_2 -> PAS_chr4_0610_translocate_3 | cytoplasm | - | - | -
PAS_chr4_0613 folding into c | PAS_chr4_0613_peptide -> PAS_chr4_0613_folding | cytoplasm | - | - | -
PAS_chr4_0613 Misfolding | PAS_chr4_0613_folding -> PAS_chr4_0613_misfolding | cytoplasm | - | - | -
PAS_chr4_0613 Misfolding | PAS_chr4_0613_misfolding -> PAS_chr4_0613_subunit | cytoplasm | - | - | -
r_PAS_chr4_0613_subunit_degradation | 556 H2O + 556 ATP + PAS_chr4_0613_subunit -> 556 H+ + 556 Phosphate + 8 L-Glutamine + 35 L-Glutamate + 556 ADP + 6 L-Methionine + 21 L-Serine + 16 L-Alanine + 25 L-Aspartate + 43 Glycine + 15 L-Asparagine + 17 L-Arginine + 5 L-Tryptophan + 17 L-Phenylalanine + 38 L-Lysine + 16 L-Tyrosine + 30 L-Threonine + 8 L-Cysteine + 38 L-Leucine + 11 L-Histidine + 35 L-Valine + 16 L-Proline + 29 L-Isoleucine | cytoplasm | - | - | -
PAS_chr4_0621_Post_translation_PSTA_sec_RAC_complex | PAS_chr4_0621_peptide -> PAS_chr4_0621_translocate_1 | cytoplasm | - | - | -
PAS_chr4_0621_Post_translation_PSTA_sec_Ssa1_Ydj1_Snl1_complex | H2O + ATP + PAS_chr4_0621_translocate_1 -> H+ + Phosphate + ADP + PAS_chr4_0621_translocate_2 | cytoplasm | - | - | -
PAS_chr4_0621_Post_translation_PSTA_sec_SEC61SEC63C_complex | PAS_chr4_0621_translocate_2 -> PAS_chr4_0621_translocate_3 | cytoplasm | - | - | -
PAS_chr4_0621_ERNG_NG_OSTC_complex ER N-glycosylation | 3 (Glc)3(GlcNAc)2(Man)9(PP-Dol)1 + PAS_chr4_0621 -> 3 Dolichyl phosphate + PAS_chr4_0621_G3M9 | endoplasmic reticulum | - | - | -
PAS_chr4_0621_ERNG_FLI_NG_Cwh41p_complex ER Glycan trimming I | 3 H2O + PAS_chr4_0621_G3M9 -> 3 D-Glucose + PAS_chr4_0621_G2M9 | endoplasmic reticulum | - | - | -
PAS_chr4_0621_ERNG_FLII_NG_Rot2p_complex ER Glycan trimming II | 3 H2O + PAS_chr4_0621_G2M9 -> 3 D-Glucose + PAS_chr4_0621_G1M9 | endoplasmic reticulum | - | - | -
PAS_chr4_0621_ERNG_FLIII_NG_Rot2p_complex ER Glycan trimming III | 3 H2O + PAS_chr4_0621_G1M9 -> 3 D-Glucose + PAS_chr4_0621_M9 | endoplasmic reticulum | - | - | -
PAS_chr4_0621_ERNG_FLIV_NG_Mns1p_complex ER demanosylation I | 3 H2O + PAS_chr4_0621_M9 -> 3 D-Mannose + PAS_chr4_0621_M8 | endoplasmic reticulum | - | - | -
PAS_chr4_0621_M8_s_COPII_normal_ERGL1A_sec_Sec12p_Sar1p_Sec23p_Sec24p_Erv29p_Bet1p_Bos1p_complex Pre budding complex forming for soluble proteins | H2O + GTP + PAS_chr4_0621_M8 -> Phosphate + H+ + GDP + PAS_chr4_0621_M8_COP_coated | endoplasmic reticulum | - | - | -
PAS_chr4_0621_M8_s_COPII_normal_ERGL1A_sec_Sec12p_Sar1p_Shl23p_Lst1p_Erv29p_Bet1p_Bos1p_complex Pre budding complex forming for soluble proteins | H2O + GTP + PAS_chr4_0621_M8 -> Phosphate + H+ + GDP + PAS_chr4_0621_M8_COP_coated | endoplasmic reticulum | - | - | -
PAS chr4 0621 M9 ERAD misfold sec Kar2p complex | 20 ATP + 20 H2O + PAS_chr4_0621_M9 -> 20 ADP + 20 Phosphate + 20 H+ + PAS_chr4_0621_M9_misf | endoplasmic reticulum | - | - | -
PAS chr4 0621 M9 ERAD2B | PAS_chr4_0621_M9_misf -> PAS_chr4_0621_M9_misf_G1 | endoplasmic reticulum | - | - | -
PAS_chr4_0621_M9_ER demanosylation_s_ERAD3A_sec_Mns1p_complex | 3 H2O + PAS_chr4_0621_M9_misf_G1 -> 3 D-Mannose + PAS_chr4_0621_M9_misf_G2 | endoplasmic reticulum | - | - | -
PAS_chr4_0621_M9_ERNG_FL_NG_Htm1p_Pdi1P complex ER demanosylation | 3 H2O + PAS_chr4_0621_M9_misf_G2 -> 3 D-Mannose + PAS_chr4_0621_M9_misf_G3 | endoplasmic reticulum | - | - | -
PAS chr4 0621 M9 GPImisfoldII | PAS_chr4_0621_M9_misf_G3 -> PAS_chr4_0621_M9_misf_G4 | endoplasmic reticulum | - | - | -
PAS_chr4_0621_M9_Survaliancecplx formation of misfoled protein_Yos9p_Hrd3p_Hrd1p_Usa1p_Der1p | PAS_chr4_0621_M9_misf_G4 -> PAS_chr4_0621_M9_misf_G5 | endoplasmic reticulum | - | - | -
PAS chr4 0621 M9 cycle accumulation | PAS_chr4_0621_M9_misf -> PAS_chr4_0621_M9_misf2 | endoplasmic reticulum | - | - | -
PAS chr4 0621 M9 cycle accumulation sec acc kar2p complex | 200 ATP + 200 H2O + PAS_chr4_0621_M9_misf2 -> 200 ADP + 200 Phosphate + 200 H+ + PAS_chr4_0621_M9_misfolding_acc | endoplasmic reticulum | - | - | -
PAS_chr4_0624 folding into c | PAS_chr4_0624_peptide -> PAS_chr4_0624_folding | cytoplasm | - | - | -
PAS_chr4_0624 Misfolding | PAS_chr4_0624_folding -> PAS_chr4_0624_misfolding | cytoplasm | - | - | -
PAS_chr4_0624 Misfolding | PAS_chr4_0624_misfolding -> PAS_chr4_0624_subunit | cytoplasm | - | - | -
r_PAS_chr4_0624_subunit_degradation | 622 H2O + 622 ATP + PAS_chr4_0624_subunit -> 622 H+ + 622 Phosphate + 18 L-Glutamine + 27 L-Glutamate + 622 ADP + 12 L-Methionine + 31 L-Serine + 43 L-Alanine + 30 L-Aspartate + 38 Glycine + 18 L-Asparagine + 22 L-Arginine + 3 L-Tryptophan + 19 L-Phenylalanine + 28 L-Lysine + 11 L-Tyrosine + 31 L-Threonine + 2 L-Cysteine + 52 L-Leucine + 14 L-Histidine + 36 L-Valine + 18 L-Proline + 27 L-Isoleucine | cytoplasm | - | - | -
PAS_chr4_0648 folding into c | PAS_chr4_0648_peptide -> PAS_chr4_0648_folding | cytoplasm | - | - | -
PAS_chr4_0648 Misfolding | PAS_chr4_0648_folding -> PAS_chr4_0648_misfolding | cytoplasm | - | - | -
PAS_chr4_0648 Misfolding | PAS_chr4_0648_misfolding -> PAS_chr4_0648_subunit | cytoplasm | - | - | -
r_PAS_chr4_0648_subunit_degradation | 386 H2O + 386 ATP + PAS_chr4_0648_subunit -> 386 H+ + 386 Phosphate + 10 L-Glutamine + 26 L-Glutamate + 386 ADP + 8 L-Methionine + 28 L-Serine + 13 L-Alanine + 16 L-Aspartate + 16 Glycine + 9 L-Asparagine + 11 L-Arginine + 3 L-Tryptophan + 15 L-Phenylalanine + 19 L-Lysine + 10 L-Tyrosine + 14 L-Threonine + 4 L-Cysteine + 26 L-Leucine + 7 L-Histidine + 22 L-Valine + 15 L-Proline + 26 L-Isoleucine | cytoplasm | - | - | -
PAS_chr4_0652_Post_translation_PSTA_sec_RAC_complex | PAS_chr4_0652_peptide -> PAS_chr4_0652_translocate_1 | cytoplasm | - | - | -
PAS_chr4_0652_Post_translation_PSTA_sec_Ssa1_Ydj1_Snl1_complex | H2O + ATP + PAS_chr4_0652_translocate_1 -> H+ + Phosphate + ADP + PAS_chr4_0652_translocate_2 | cytoplasm | - | - | -
PAS_chr4_0652_Post_translation_PSTA_sec_SEC61SEC63C_complex | PAS_chr4_0652_translocate_2 -> PAS_chr4_0652_translocate_3 | cytoplasm | - | - | -
PAS_chr4_0652_OG_EROG_Pmt2p_Pmt5p_Pmt1p_Pmt6p_Pmt4p_complex ER O-glycosylation | Dolichyl phosphate D-mannose + PAS_chr4_0652 -> Dolichyl phosphate + PAS_chr4_0652_OG_M1 | endoplasmic reticulum | - | - | -
PAS_chr4_0652_OG_M1_ERNG_NG_OSTC_complex ER N-glycosylation | (Glc)3(GlcNAc)2(Man)9(PP-Dol)1 + PAS_chr4_0652_OG_M1 -> Dolichyl phosphate + PAS_chr4_0652_OG_M1_G3M9 | endoplasmic reticulum | - | - | -
PAS_chr4_0652_OG_M1_ERNG_FLI_NG_Cwh41p_complex ER Glycan trimming I | H2O + PAS_chr4_0652_OG_M1_G3M9 -> D-Glucose + PAS_chr4_0652_OG_M1_G2M9 | endoplasmic reticulum | - | - | -
PAS_chr4_0652_OG_M1_ERNG_FLII_NG_Rot2p_complex ER Glycan trimming II | H2O + PAS_chr4_0652_OG_M1_G2M9 -> D-Glucose + PAS_chr4_0652_OG_M1_G1M9 | endoplasmic reticulum | - | - | -
PAS_chr4_0652_OG_M1_ERNG_FLIII_NG_Rot2p_complex ER Glycan trimming III | H2O + PAS_chr4_0652_OG_M1_G1M9 -> D-Glucose + PAS_chr4_0652_OG_M1_M9 | endoplasmic reticulum | - | - | -
PAS_chr4_0652_OG_M1_ERNG_FLIV_NG_Mns1p_complex ER demanosylation I | H2O + PAS_chr4_0652_OG_M1_M9 -> D-Mannose + PAS_chr4_0652_OG_M1_M8 | endoplasmic reticulum | - | - | -
PAS_chr4_0652_OG_M1_M8_COPII_TransM_ERGL1B_sec_Sec12p_Sar1p_Sec23p_Sec24p_Bet1p_Bos1p_complex Pre budding complex forming for soluble proteins | H2O + GTP + PAS_chr4_0652_OG_M1_M8 -> Phosphate + H+ + GDP + PAS_chr4_0652_OG_M1_M8_COP_coated | endoplasmic reticulum | - | - | -
PAS_chr4_0652_OG_M1_M8_COPII_TransM_ERGL1B_sec_Sec12p_Sar1p_Shl23p_Lst1p_Bet1p_Bos1p_complex Pre budding complex forming for soluble proteins | H2O + GTP + PAS_chr4_0652_OG_M1_M8 -> Phosphate + H+ + GDP + PAS_chr4_0652_OG_M1_M8_COP_coated | endoplasmic reticulum | - | - | -
PAS chr4 0652 OG M1 M9 ERAD misfold sec Kar2p complex | 6 ATP + 6 H2O + PAS_chr4_0652_OG_M1_M9 -> 6 ADP + 6 Phosphate + 6 H+ + PAS_chr4_0652_OG_M1_M9_misf | endoplasmic reticulum | - | - | -
PAS chr4 0652 OG M1 M9 ERAD2B | PAS_chr4_0652_OG_M1_M9_misf -> PAS_chr4_0652_OG_M1_M9_misf_G1 | endoplasmic reticulum | - | - | -
PAS_chr4_0652_OG_M1_M9_ER demanosylation_s_ERAD3A_sec_Mns1p_complex | H2O + PAS_chr4_0652_OG_M1_M9_misf_G1 -> D-Mannose + PAS_chr4_0652_OG_M1_M9_misf_G2 | endoplasmic reticulum | - | - | -
PAS_chr4_0652_OG_M1_M9_ERNG_FL_NG_Htm1p_Pdi1P complex ER demanosylation | H2O + PAS_chr4_0652_OG_M1_M9_misf_G2 -> D-Mannose + PAS_chr4_0652_OG_M1_M9_misf_G3 | endoplasmic reticulum | - | - | -
PAS chr4 0652 OG M1 M9 GPImisfoldII | PAS_chr4_0652_OG_M1_M9_misf_G3 -> PAS_chr4_0652_OG_M1_M9_misf_G4 | endoplasmic reticulum | - | - | -
PAS chr4 0652 OG M1 M9 sec Ubc6p Ubc7p Hrd1p Hrd3p Der1p complex | PAS_chr4_0652_OG_M1_M9_misf_G4 -> PAS_chr4_0652_OG_M1_M9_misf_G5 | endoplasmic reticulum | - | - | -
PAS chr4 0652 OG M1 M9 ERADM2 sec Ubc6p Ubc7p Doa10p complex | PAS_chr4_0652_OG_M1_M9_misf_G4 -> PAS_chr4_0652_OG_M1_M9_misf_G5 | endoplasmic reticulum | - | - | -
PAS chr4 0652 OG M1 M9 cycle accumulation | PAS_chr4_0652_OG_M1_M9_misf -> PAS_chr4_0652_OG_M1_M9_misf2 | endoplasmic reticulum | - | - | -
PAS chr4 0652 OG M1 M9 cycle accumulation sec acc kar2p complex | 60 ATP + 60 H2O + PAS_chr4_0652_OG_M1_M9_misf2 -> 60 ADP + 60 Phosphate + 60 H+ + PAS_chr4_0652_OG_M1_M9_misfolding_acc | endoplasmic reticulum | - | - | -
PAS_chr4_0662_Post_translation_PSTA_sec_RAC_complex | PAS_chr4_0662_peptide -> PAS_chr4_0662_translocate_1 | cytoplasm | - | - | -
PAS_chr4_0662_Post_translation_PSTA_sec_Ssa1_Ydj1_Snl1_complex | H2O + ATP + PAS_chr4_0662_translocate_1 -> H+ + Phosphate + ADP + PAS_chr4_0662_translocate_2 | cytoplasm | - | - | -
PAS_chr4_0662_Post_translation_PSTA_sec_SEC61SEC63C_complex | PAS_chr4_0662_translocate_2 -> PAS_chr4_0662_translocate_3 | cytoplasm | - | - | -
PAS_chr4_0662_OG_EROG_Pmt2p_Pmt5p_Pmt1p_Pmt6p_Pmt4p_complex ER O-glycosylation | Dolichyl phosphate D-mannose + PAS_chr4_0662 -> Dolichyl phosphate + PAS_chr4_0662_OG_M1 | endoplasmic reticulum | - | - | -
PAS_chr4_0662_OG_M1_ERNG_NG_OSTC_complex ER N-glycosylation | (Glc)3(GlcNAc)2(Man)9(PP-Dol)1 + PAS_chr4_0662_OG_M1 -> Dolichyl phosphate + PAS_chr4_0662_OG_M1_G3M9 | endoplasmic reticulum | - | - | -
PAS_chr4_0662_OG_M1_ERNG_FLI_NG_Cwh41p_complex ER Glycan trimming I | H2O + PAS_chr4_0662_OG_M1_G3M9 -> D-Glucose + PAS_chr4_0662_OG_M1_G2M9 | endoplasmic reticulum | - | - | -
PAS_chr4_0662_OG_M1_ERNG_FLII_NG_Rot2p_complex ER Glycan trimming II | H2O + PAS_chr4_0662_OG_M1_G2M9 -> D-Glucose + PAS_chr4_0662_OG_M1_G1M9 | endoplasmic reticulum | - | - | -
PAS_chr4_0662_OG_M1_ERNG_FLIII_NG_Rot2p_complex ER Glycan trimming III | H2O + PAS_chr4_0662_OG_M1_G1M9 -> D-Glucose + PAS_chr4_0662_OG_M1_M9 | endoplasmic reticulum | - | - | -
PAS_chr4_0662_OG_M1_ERNG_FLIV_NG_Mns1p_complex ER demanosylation I | H2O + PAS_chr4_0662_OG_M1_M9 -> D-Mannose + PAS_chr4_0662_OG_M1_M8 | endoplasmic reticulum | - | - | -
PAS_chr4_0662_OG_M1_M8_COPII_TransM_ERGL1B_sec_Sec12p_Sar1p_Sec23p_Sec24p_Bet1p_Bos1p_complex Pre budding complex forming for soluble proteins | H2O + GTP + PAS_chr4_0662_OG_M1_M8 -> Phosphate + H+ + GDP + PAS_chr4_0662_OG_M1_M8_COP_coated | endoplasmic reticulum | - | - | -
PAS_chr4_0662_OG_M1_M8_COPII_TransM_ERGL1B_sec_Sec12p_Sar1p_Shl23p_Lst1p_Bet1p_Bos1p_complex Pre budding complex forming for soluble proteins | H2O + GTP + PAS_chr4_0662_OG_M1_M8 -> Phosphate + H+ + GDP + PAS_chr4_0662_OG_M1_M8_COP_coated | endoplasmic reticulum | - | - | -
PAS chr4 0662 OG M1 M9 ERAD misfold sec Kar2p complex | 32 ATP + 32 H2O + PAS_chr4_0662_OG_M1_M9 -> 32 ADP + 32 Phosphate + 32 H+ + PAS_chr4_0662_OG_M1_M9_misf | endoplasmic reticulum | - | - | -
PAS chr4 0662 OG M1 M9 ERAD2B | PAS_chr4_0662_OG_M1_M9_misf -> PAS_chr4_0662_OG_M1_M9_misf_G1 | endoplasmic reticulum | - | - | -
PAS_chr4_0662_OG_M1_M9_ER demanosylation_s_ERAD3A_sec_Mns1p_complex | H2O + PAS_chr4_0662_OG_M1_M9_misf_G1 -> D-Mannose + PAS_chr4_0662_OG_M1_M9_misf_G2 | endoplasmic reticulum | - | - | -
PAS_chr4_0662_OG_M1_M9_ERNG_FL_NG_Htm1p_Pdi1P complex ER demanosylation | H2O + PAS_chr4_0662_OG_M1_M9_misf_G2 -> D-Mannose + PAS_chr4_0662_OG_M1_M9_misf_G3 | endoplasmic reticulum | - | - | -
PAS chr4 0662 OG M1 M9 GPImisfoldII | PAS_chr4_0662_OG_M1_M9_misf_G3 -> PAS_chr4_0662_OG_M1_M9_misf_G4 | endoplasmic reticulum | - | - | -
PAS_chr4_0662_OG_M1_M9_Survaliancecplx formation of misfoled protein_Yos9p_Hrd3p_Hrd1p_Usa1p_Der1p | PAS_chr4_0662_OG_M1_M9_misf_G4 -> PAS_chr4_0662_OG_M1_M9_misf_G5 | endoplasmic reticulum | - | - | -
PAS chr4 0662 OG M1 M9 cycle accumulation | PAS_chr4_0662_OG_M1_M9_misf -> PAS_chr4_0662_OG_M1_M9_misf2 | endoplasmic reticulum | - | - | -
PAS chr4 0662 OG M1 M9 cycle accumulation sec acc kar2p complex | 320 ATP + 320 H2O + PAS_chr4_0662_OG_M1_M9_misf2 -> 320 ADP + 320 Phosphate + 320 H+ + PAS_chr4_0662_OG_M1_M9_misfolding_acc | endoplasmic reticulum | - | - | -
PAS_chr4_0664 folding into c | PAS_chr4_0664_peptide -> PAS_chr4_0664_folding | cytoplasm | - | - | -
PAS_chr4_0664 Misfolding | PAS_chr4_0664_folding -> PAS_chr4_0664_misfolding | cytoplasm | - | - | -
PAS_chr4_0664 Misfolding | PAS_chr4_0664_misfolding -> PAS_chr4_0664_subunit | cytoplasm | - | - | -
r_PAS_chr4_0664_subunit_degradation | 417 H2O + 417 ATP + PAS_chr4_0664_subunit -> 417 H+ + 417 Phosphate + 11 L-Glutamine + 22 L-Glutamate + 417 ADP + 5 L-Methionine + 28 L-Serine + 17 L-Alanine + 22 L-Aspartate + 25 Glycine + 16 L-Asparagine + 14 L-Arginine + 4 L-Tryptophan + 7 L-Phenylalanine + 20 L-Lysine + 13 L-Tyrosine + 19 L-Threonine + 8 L-Cysteine + 33 L-Leucine + 4 L-Histidine + 19 L-Valine + 10 L-Proline + 25 L-Isoleucine | cytoplasm | - | - | -
PAS_chr4_0665 folding into c | PAS_chr4_0665_peptide -> PAS_chr4_0665_folding | cytoplasm | - | - | -
PAS_chr4_0665 Misfolding | PAS_chr4_0665_folding -> PAS_chr4_0665_misfolding | cytoplasm | - | - | -
PAS_chr4_0665 Misfolding | PAS_chr4_0665_misfolding -> PAS_chr4_0665_subunit | cytoplasm | - | - | -
r_PAS_chr4_0665_subunit_degradation | 582 H2O + 582 ATP + PAS_chr4_0665_subunit -> 582 H+ + 582 Phosphate + 9 L-Glutamine + 27 L-Glutamate + 582 ADP + 5 L-Methionine + 31 L-Serine + 35 L-Alanine + 37 L-Aspartate + 26 Glycine + 29 L-Asparagine + 16 L-Arginine + L-Tryptophan + 13 L-Phenylalanine + 37 L-Lysine + 10 L-Tyrosine + 24 L-Threonine + 8 L-Cysteine + 51 L-Leucine + 9 L-Histidine + 33 L-Valine + 12 L-Proline + 36 L-Isoleucine | cytoplasm | - | - | -
PAS_chr4_0677 folding into c | PAS_chr4_0677_peptide -> PAS_chr4_0677_folding | cytoplasm | - | - | -
PAS_chr4_0677 Misfolding | PAS_chr4_0677_folding -> PAS_chr4_0677_misfolding | cytoplasm | - | - | -
PAS_chr4_0677 Misfolding | PAS_chr4_0677_misfolding -> PAS_chr4_0677_subunit | cytoplasm | - | - | -
r_PAS_chr4_0677_subunit_degradation | 612 H2O + 612 ATP + PAS_chr4_0677_subunit -> 612 H+ + 612 Phosphate + 12 L-Glutamine + 30 L-Glutamate + 612 ADP + 9 L-Methionine + 35 L-Serine + 50 L-Alanine + 28 L-Aspartate + 32 Glycine + 22 L-Asparagine + 16 L-Arginine + 6 L-Tryptophan + 23 L-Phenylalanine + 35 L-Lysine + 20 L-Tyrosine + 23 L-Threonine + 4 L-Cysteine + 37 L-Leucine + 10 L-Histidine + 24 L-Valine + 27 L-Proline + 29 L-Isoleucine | cytoplasm | - | - | -
PAS_chr4_0684 folding into c | PAS_chr4_0684_peptide -> PAS_chr4_0684_folding | cytoplasm | - | - | -
PAS_chr4_0684 Misfolding | PAS_chr4_0684_folding -> PAS_chr4_0684_misfolding | cytoplasm | - | - | -
PAS_chr4_0684 Misfolding | PAS_chr4_0684_misfolding -> PAS_chr4_0684_subunit | cytoplasm | - | - | -
r_PAS_chr4_0684_subunit_degradation | 423 H2O + 423 ATP + PAS_chr4_0684_subunit -> 423 H+ + 423 Phosphate + 5 L-Glutamine + 23 L-Glutamate + 423 ADP + 6 L-Methionine + 18 L-Serine + 33 L-Alanine + 21 L-Aspartate + 30 Glycine + 7 L-Asparagine + 14 L-Arginine + 4 L-Tryptophan + 9 L-Phenylalanine + 20 L-Lysine + 9 L-Tyrosine + 20 L-Threonine + 4 L-Cysteine + 29 L-Leucine + 9 L-Histidine + 25 L-Valine + 20 L-Proline + 21 L-Isoleucine | cytoplasm | - | - | -
PAS_chr4_0692 signal peptide recognition | PAS_chr4_0692_peptide -> PAS_chr4_0692_translocate_1 | cytoplasm | - | - | -
PAS_chr4_0692 signal peptide recognition | PAS_chr4_0692_translocate_1 -> PAS_chr4_0692_translocate_2 | cytoplasm | - | - | -
Biding of PAS_chr4_0692-SRPC-SRC to the translocator SEC61C SRCPC and SRC dissociation | 2 H2O + 2 GTP + PAS_chr4_0692_translocate_2 -> H+ + 2 Phosphate + 2 GDP + PAS_chr4_0692_translocate_3 | cytoplasm | - | - | -
Biding of PAS_chr4_0692-SRPC-SRC to the translocator SEC61C alternative SRCPC and SRC dissociation | 2 H2O + 2 GTP + PAS_chr4_0692_translocate_2 -> H+ + 2 Phosphate + 2 GDP + PAS_chr4_0692_translocate_3 | cytoplasm | - | - | -
PAS_chr4_0692_ERNG_NG_OSTC_complex ER N-glycosylation | 2 (Glc)3(GlcNAc)2(Man)9(PP-Dol)1 + PAS_chr4_0692 -> 2 Dolichyl phosphate + PAS_chr4_0692_G3M9 | endoplasmic reticulum | - | - | -
PAS_chr4_0692_ERNG_FLI_NG_Cwh41p_complex ER Glycan trimming I | 2 H2O + PAS_chr4_0692_G3M9 -> 2 D-Glucose + PAS_chr4_0692_G2M9 | endoplasmic reticulum | - | - | -
PAS_chr4_0692_ERNG_FLII_NG_Rot2p_complex ER Glycan trimming II | 2 H2O + PAS_chr4_0692_G2M9 -> 2 D-Glucose + PAS_chr4_0692_G1M9 | endoplasmic reticulum | - | - | -
PAS_chr4_0692_ERNG_FLIII_NG_Rot2p_complex ER Glycan trimming III | 2 H2O + PAS_chr4_0692_G1M9 -> 2 D-Glucose + PAS_chr4_0692_M9 | endoplasmic reticulum | - | - | -
PAS_chr4_0692_ERNG_FLIV_NG_Mns1p_complex ER demanosylation I | 2 H2O + PAS_chr4_0692_M9 -> 2 D-Mannose + PAS_chr4_0692_M8 | endoplasmic reticulum | - | - | -
PAS_chr4_0692_M8_COPII_TransM_ERGL1B_sec_Sec12p_Sar1p_Sec23p_Sec24p_Bet1p_Bos1p_complex Pre budding complex forming for soluble proteins | H2O + GTP + PAS_chr4_0692_M8 -> Phosphate + H+ + GDP + PAS_chr4_0692_M8_COP_coated | endoplasmic reticulum | - | - | -
PAS_chr4_0692_M8_COPII_TransM_ERGL1B_sec_Sec12p_Sar1p_Shl23p_Lst1p_Bet1p_Bos1p_complex Pre budding complex forming for soluble proteins | H2O + GTP + PAS_chr4_0692_M8 -> Phosphate + H+ + GDP + PAS_chr4_0692_M8_COP_coated | endoplasmic reticulum | - | - | -
PAS chr4 0692 M9 ERAD misfold sec Kar2p complex | 11 ATP + 11 H2O + PAS_chr4_0692_M9 -> 11 ADP + 11 Phosphate + 11 H+ + PAS_chr4_0692_M9_misf | endoplasmic reticulum | - | - | -
PAS chr4 0692 M9 ERAD2B | PAS_chr4_0692_M9_misf -> PAS_chr4_0692_M9_misf_G1 | endoplasmic reticulum | - | - | -
PAS_chr4_0692_M9_ER demanosylation_s_ERAD3A_sec_Mns1p_complex | 2 H2O + PAS_chr4_0692_M9_misf_G1 -> 2 D-Mannose + PAS_chr4_0692_M9_misf_G2 | endoplasmic reticulum | - | - | -
PAS_chr4_0692_M9_ERNG_FL_NG_Htm1p_Pdi1P complex ER demanosylation | 2 H2O + PAS_chr4_0692_M9_misf_G2 -> 2 D-Mannose + PAS_chr4_0692_M9_misf_G3 | endoplasmic reticulum | - | - | -
PAS chr4 0692 M9 GPImisfoldII | PAS_chr4_0692_M9_misf_G3 -> PAS_chr4_0692_M9_misf_G4 | endoplasmic reticulum | - | - | -
PAS_chr4_0692_M9_Survaliancecplx formation of misfoled protein_Yos9p_Hrd3p_Hrd1p_Usa1p_Der1p | PAS_chr4_0692_M9_misf_G4 -> PAS_chr4_0692_M9_misf_G5 | endoplasmic reticulum | - | - | -
PAS chr4 0692 M9 cycle accumulation | PAS_chr4_0692_M9_misf -> PAS_chr4_0692_M9_misf2 | endoplasmic reticulum | - | - | -
PAS chr4 0692 M9 cycle accumulation sec acc kar2p complex | 110 ATP + 110 H2O + PAS_chr4_0692_M9_misf2 -> 110 ADP + 110 Phosphate + 110 H+ + PAS_chr4_0692_M9_misfolding_acc | endoplasmic reticulum | - | - | -
PAS_chr4_0700 folding into c | PAS_chr4_0700_peptide -> PAS_chr4_0700_folding | cytoplasm | - | - | -
PAS_chr4_0700 Misfolding | PAS_chr4_0700_folding -> PAS_chr4_0700_misfolding | cytoplasm | - | - | -
PAS_chr4_0700 Misfolding | PAS_chr4_0700_misfolding -> PAS_chr4_0700_subunit | cytoplasm | - | - | -
r_PAS_chr4_0700_subunit_degradation | 1120 H2O + 1120 ATP + PAS_chr4_0700_subunit -> 1120 H+ + 1120 Phosphate + 33 L-Glutamine + 50 L-Glutamate + 1120 ADP + 13 L-Methionine + 91 L-Serine + 27 L-Alanine + 41 L-Aspartate + 31 Glycine + 73 L-Asparagine + 33 L-Arginine + 9 L-Tryptophan + 46 L-Phenylalanine + 70 L-Lysine + 23 L-Tyrosine + 56 L-Threonine + 12 L-Cysteine + 90 L-Leucine + 19 L-Histidine + 43 L-Valine + 36 L-Proline + 67 L-Isoleucine | cytoplasm | - | - | -
PAS_chr4_0703 folding into c | PAS_chr4_0703_peptide -> PAS_chr4_0703_folding | cytoplasm | - | - | -
PAS_chr4_0703 Misfolding | PAS_chr4_0703_folding -> PAS_chr4_0703_misfolding | cytoplasm | - | - | -
PAS_chr4_0703 Misfolding | PAS_chr4_0703_misfolding -> PAS_chr4_0703_subunit | cytoplasm | - | - | -
r_PAS_chr4_0703_subunit_degradation | 729 H2O + 729 ATP + PAS_chr4_0703_subunit -> 729 H+ + 729 Phosphate + 13 L-Glutamine + 38 L-Glutamate + 729 ADP + 6 L-Methionine + 40 L-Serine + 42 L-Alanine + 36 L-Aspartate + 52 Glycine + 22 L-Asparagine + 22 L-Arginine + 3 L-Tryptophan + 26 L-Phenylalanine + 40 L-Lysine + 25 L-Tyrosine + 35 L-Threonine + 7 L-Cysteine + 49 L-Leucine + 8 L-Histidine + 43 L-Valine + 26 L-Proline + 29 L-Isoleucine | cytoplasm | - | - | -
PAS_chr4_0709 folding into c | PAS_chr4_0709_peptide -> PAS_chr4_0709_folding | cytoplasm | - | - | -
PAS_chr4_0709 Misfolding | PAS_chr4_0709_folding -> PAS_chr4_0709_misfolding | cytoplasm | - | - | -
PAS_chr4_0709 Misfolding | PAS_chr4_0709_misfolding -> PAS_chr4_0709_subunit | cytoplasm | - | - | -
r_PAS_chr4_0709_subunit_degradation | 1393 H2O + 1393 ATP + PAS_chr4_0709_subunit -> 1393 H+ + 1393 Phosphate + 28 L-Glutamine + 79 L-Glutamate + 1393 ADP + 19 L-Methionine + 59 L-Serine + 56 L-Alanine + 76 L-Aspartate + 58 Glycine + 45 L-Asparagine + 55 L-Arginine + 23 L-Tryptophan + 45 L-Phenylalanine + 90 L-Lysine + 49 L-Tyrosine + 62 L-Threonine + 8 L-Cysteine + 97 L-Leucine + 18 L-Histidine + 82 L-Valine + 51 L-Proline + 73 L-Isoleucine | cytoplasm | - | - | -
PAS_chr4_0712_Post_translation_PSTA_sec_RAC_complex | PAS_chr4_0712_peptide -> PAS_chr4_0712_translocate_1 | cytoplasm | - | - | -
PAS_chr4_0712_Post_translation_PSTA_sec_Ssa1_Ydj1_Snl1_complex | H2O + ATP + PAS_chr4_0712_translocate_1 -> H+ + Phosphate + ADP + PAS_chr4_0712_translocate_2 | cytoplasm | - | - | -
PAS_chr4_0712_Post_translation_PSTA_sec_SEC61SEC63C_complex | PAS_chr4_0712_translocate_2 -> PAS_chr4_0712_translocate_3 | cytoplasm | - | - | -
PAS_chr4_0712_OG_EROG_Pmt2p_Pmt5p_Pmt1p_Pmt6p_Pmt4p_complex ER O-glycosylation | 2 Dolichyl phosphate D-mannose + PAS_chr4_0712 -> 2 Dolichyl phosphate + PAS_chr4_0712_OG_M1 | endoplasmic reticulum | - | - | -
PAS chr4 0712 OG M1 ERAD misfold sec Kar2p complex | 12 ATP + 12 H2O + PAS_chr4_0712_OG_M1 -> 12 ADP + 12 Phosphate + 12 H+ + PAS_chr4_0712_OG_M1_misf | endoplasmic reticulum | - | - | -
PAS chr4 0712 OG M1 ERAD2B | PAS_chr4_0712_OG_M1_misf -> PAS_chr4_0712_OG_M1_misf_G1 | endoplasmic reticulum | - | - | -
PAS_chr4_0712_OG_M1_ER no real function3 | PAS_chr4_0712_OG_M1_misf_G1 -> PAS_chr4_0712_OG_M1_misf_G2 | endoplasmic reticulum | - | - | -
PAS_chr4_0712_OG_M1_ER no real function4 | PAS_chr4_0712_OG_M1_misf_G2 -> PAS_chr4_0712_OG_M1_misf_G3 | endoplasmic reticulum | - | - | -
PAS chr4 0712 OG M1 GPImisfoldII | PAS_chr4_0712_OG_M1_misf_G3 -> PAS_chr4_0712_OG_M1_misf_G4 | endoplasmic reticulum | - | - | -
PAS chr4 0712 OG M1 sec Ubc6p Ubc7p Hrd1p Hrd3p Der1p complex | PAS_chr4_0712_OG_M1_misf_G4 -> PAS_chr4_0712_OG_M1_misf_G5 | endoplasmic reticulum | - | - | -
PAS chr4 0712 OG M1 ERADM2 sec Ubc6p Ubc7p Doa10p complex | PAS_chr4_0712_OG_M1_misf_G4 -> PAS_chr4_0712_OG_M1_misf_G5 | endoplasmic reticulum | - | - | -
PAS chr4 0712 OG M1 cycle accumulation | PAS_chr4_0712_OG_M1_misf -> PAS_chr4_0712_OG_M1_misf2 | endoplasmic reticulum | - | - | -
PAS chr4 0712 OG M1 cycle accumulation sec acc kar2p complex | 120 ATP + 120 H2O + PAS_chr4_0712_OG_M1_misf2 -> 120 ADP + 120 Phosphate + 120 H+ + PAS_chr4_0712_OG_M1_misfolding_acc | endoplasmic reticulum | - | - | -
PAS_chr4_0712_OG_M1_COPII_TransM_ERGL1B_sec_Sec12p_Sar1p_Sec23p_Sec24p_Bet1p_Bos1p_complex Pre budding complex forming for soluble proteins | H2O + GTP + PAS_chr4_0712_OG_M1 -> Phosphate + H+ + GDP + PAS_chr4_0712_OG_M1_COP_coated | endoplasmic reticulum | - | - | -
PAS_chr4_0712_OG_M1_COPII_TransM_ERGL1B_sec_Sec12p_Sar1p_Shl23p_Lst1p_Bet1p_Bos1p_complex Pre budding complex forming for soluble proteins | H2O + GTP + PAS_chr4_0712_OG_M1 -> Phosphate + H+ + GDP + PAS_chr4_0712_OG_M1_COP_coated | endoplasmic reticulum | - | - | -
PAS_chr4_0730 folding into c | PAS_chr4_0730_peptide -> PAS_chr4_0730_folding | cytoplasm | - | - | -
PAS_chr4_0730 Misfolding | PAS_chr4_0730_folding -> PAS_chr4_0730_misfolding | cytoplasm | - | - | -
PAS_chr4_0730 Misfolding | PAS_chr4_0730_misfolding -> PAS_chr4_0730_subunit | cytoplasm | - | - | -
r_PAS_chr4_0730_subunit_degradation | 304 H2O + 304 ATP + PAS_chr4_0730_subunit -> 304 H+ + 304 Phosphate + 5 L-Glutamine + 21 L-Glutamate + 304 ADP + 5 L-Methionine + 11 L-Serine + 11 L-Alanine + 15 L-Aspartate + 20 Glycine + 14 L-Asparagine + 7 L-Arginine + 3 L-Tryptophan + 16 L-Phenylalanine + 12 L-Lysine + 7 L-Tyrosine + 13 L-Threonine + 5 L-Cysteine + 16 L-Leucine + 7 L-Histidine + 20 L-Valine + 11 L-Proline + 16 L-Isoleucine | cytoplasm | - | - | -
PAS_chr4_0731 folding into c | PAS_chr4_0731_peptide -> PAS_chr4_0731_folding | cytoplasm | - | - | -
PAS_chr4_0731 Misfolding | PAS_chr4_0731_folding -> PAS_chr4_0731_misfolding | cytoplasm | - | - | -
PAS_chr4_0731 Misfolding | PAS_chr4_0731_misfolding -> PAS_chr4_0731_subunit | cytoplasm | - | - | -
r_PAS_chr4_0731_subunit_degradation | 569 H2O + 569 ATP + PAS_chr4_0731_subunit -> 569 H+ + 569 Phosphate + 16 L-Glutamine + 41 L-Glutamate + 569 ADP + 12 L-Methionine + 28 L-Serine + 25 L-Alanine + 31 L-Aspartate + 32 Glycine + 9 L-Asparagine + 20 L-Arginine + 9 L-Phenylalanine + 44 L-Lysine + 9 L-Tyrosine + 23 L-Threonine + 4 L-Cysteine + 45 L-Leucine + 8 L-Histidine + 24 L-Valine + 26 L-Proline + 33 L-Isoleucine | cytoplasm | - | - | -
PAS_chr4_0732_Post_translation_PSTA_sec_RAC_complex | PAS_chr4_0732_peptide -> PAS_chr4_0732_translocate_1 | cytoplasm | - | - | -
PAS_chr4_0732_Post_translation_PSTA_sec_Ssa1_Ydj1_Snl1_complex | H2O + ATP + PAS_chr4_0732_translocate_1 -> H+ + Phosphate + ADP + PAS_chr4_0732_translocate_2 | cytoplasm | - | - | -
PAS_chr4_0732_Post_translation_PSTA_sec_SEC61SEC63C_complex | PAS_chr4_0732_translocate_2 -> PAS_chr4_0732_translocate_3 | cytoplasm | - | - | -
PAS_chr4_0732_ERNG_NG_OSTC_complex ER N-glycosylation | (Glc)3(GlcNAc)2(Man)9(PP-Dol)1 + PAS_chr4_0732 -> Dolichyl phosphate + PAS_chr4_0732_G3M9 | endoplasmic reticulum | - | - | -
PAS_chr4_0732_ERNG_FLI_NG_Cwh41p_complex ER Glycan trimming I | H2O + PAS_chr4_0732_G3M9 -> D-Glucose + PAS_chr4_0732_G2M9 | endoplasmic reticulum | - | - | -
PAS_chr4_0732_ERNG_FLII_NG_Rot2p_complex ER Glycan trimming II | H2O + PAS_chr4_0732_G2M9 -> D-Glucose + PAS_chr4_0732_G1M9 | endoplasmic reticulum | - | - | -
PAS_chr4_0732_ERNG_FLIII_NG_Rot2p_complex ER Glycan trimming III | H2O + PAS_chr4_0732_G1M9 -> D-Glucose + PAS_chr4_0732_M9 | endoplasmic reticulum | - | - | -
PAS_chr4_0732_ERNG_FLIV_NG_Mns1p_complex ER demanosylation I | H2O + PAS_chr4_0732_M9 -> D-Mannose + PAS_chr4_0732_M8 | endoplasmic reticulum | - | - | -
PAS_chr4_0732_M8_COPII_TransM_ERGL1B_sec_Sec12p_Sar1p_Sec23p_Sec24p_Bet1p_Bos1p_complex Pre budding complex forming for soluble proteins | H2O + GTP + PAS_chr4_0732_M8 -> Phosphate + H+ + GDP + PAS_chr4_0732_M8_COP_coated | endoplasmic reticulum | - | - | -
PAS_chr4_0732_M8_COPII_TransM_ERGL1B_sec_Sec12p_Sar1p_Shl23p_Lst1p_Bet1p_Bos1p_complex Pre budding complex forming for soluble proteins | H2O + GTP + PAS_chr4_0732_M8 -> Phosphate + H+ + GDP + PAS_chr4_0732_M8_COP_coated | endoplasmic reticulum | - | - | -
PAS chr4 0732 M9 ERAD misfold sec Kar2p complex | 29 ATP + 29 H2O + PAS_chr4_0732_M9 -> 29 ADP + 29 Phosphate + 29 H+ + PAS_chr4_0732_M9_misf | endoplasmic reticulum | - | - | -
PAS chr4 0732 M9 ERAD2B | PAS_chr4_0732_M9_misf -> PAS_chr4_0732_M9_misf_G1 | endoplasmic reticulum | - | - | -
PAS_chr4_0732_M9_ER demanosylation_s_ERAD3A_sec_Mns1p_complex | H2O + PAS_chr4_0732_M9_misf_G1 -> D-Mannose + PAS_chr4_0732_M9_misf_G2 | endoplasmic reticulum | - | - | -
PAS_chr4_0732_M9_ERNG_FL_NG_Htm1p_Pdi1P complex ER demanosylation | H2O + PAS_chr4_0732_M9_misf_G2 -> D-Mannose + PAS_chr4_0732_M9_misf_G3 | endoplasmic reticulum | - | - | -
PAS chr4 0732 M9 GPImisfoldII | PAS_chr4_0732_M9_misf_G3 -> PAS_chr4_0732_M9_misf_G4 | endoplasmic reticulum | - | - | -
PAS_chr4_0732_M9_Survaliancecplx formation of misfoled protein_Yos9p_Hrd3p_Hrd1p_Usa1p_Der1p | PAS_chr4_0732_M9_misf_G4 -> PAS_chr4_0732_M9_misf_G5 | endoplasmic reticulum | - | - | -
PAS chr4 0732 M9 cycle accumulation | PAS_chr4_0732_M9_misf -> PAS_chr4_0732_M9_misf2 | endoplasmic reticulum | - | - | -